lane122s000599_bin.1.p (franciscozorrilla/soil_auxo), a genome-scale metabolic model of an organism or community that the file does not name: subsystems with one or two reactions
The model file names no subsystems; reactions are grouped by the subsystem or pathway that their identifiers have in BiGG, VMH, KEGG or MetaCyc, so a group may be only a fragment of its pathway.

- L-alanine-D-glutamate-meso-2,6-diaminoheptanedioate [periplasm] + ATP [cytosol] + H2O [cytosol] → L-alanine-D-glutamate-meso-2,6-diaminoheptanedioate [cytosol] + ADP [cytosol] + H+ [cytosol] + Phosphate [cytosol]. Tripeptide (LalaDgluMdap) transport via ABC system (periplasm), encoded by NODE_97_length_4944_cov_2_308609_1.
- L-alanine-D-glutamate-meso-2,6-diaminoheptanedioate + ATP + UDP-N-acetylmuramate → ADP + H+ + Phosphate + UDP-N-acetylmuramoyl-L-alanyl-D-gamma-glutamyl-meso-2,6-diaminopimelate in the cytosol. UDP-N-acetylmuramate:L-alanyl-gamma-D-glutamyl-meso-diaminopimelate ligase, no gene assigned.
Subsystem: Murein Recycling

- Aminoacetone + H2O + O2 → Hydrogen peroxide + Methylglyoxal + Ammonium in the cytosol. Aminoacetone:oxygen oxidoreductase(deaminating)(flavin-containing) (EC 1.4.3.21, 1.4.3.4, 1.4.3.6), no gene assigned.
- H+ + Methylglyoxal + NADPH → L-Lactaldehyde + NADP+ in the cytosol. L-Lactaldehyde:NADP+ 1-oxidoreductase (EC 1.1.1.283, 1.2.1.49), encoded by NODE_20_length_14061_cov_2_708524_5.
Subsystem: Methylglyoxal Metabolism

- O-Acetyl-L-serine + Selenide → Acetate + Selenocysteine in the cytosol. O3-Acetyl-L-serine acetate-lyase (adding hydrogen sulfide), cytosol (EC 2.5.1.47), no gene assigned.
- NADPH + Selenocysteine → L-Alanine + NADP+ + Selenide in the cytosol. Selenocysteine lyase (nadph), encoded by NODE_59_length_7601_cov_2_845295_8 or NODE_9_length_17942_cov_2_800672_10.
Subsystem: Selenoamino acid metabolism

- Adenosyl-cobyric acid + 1-Aminopropan-2-ol + ATP → Adenosyl cobinamide + ADP + H+ + Phosphate in the cytosol. Adenosylcobinamide-phosphate synthase (EC 6.3.1.10), encoded by NODE_88_length_5592_cov_2_244243_7.
- Adenosyl-cobyric acid + D-1-Aminopropan-2-ol O-phosphate + ATP → Adenosyl cobinamide phosphate + ADP + H+ + Phosphate in the cytosol. Adenosylcobinamide-phosphate synthase (EC 6.3.1.10), encoded by NODE_88_length_5592_cov_2_244243_7.
Subsystem: Vitamins and Cofactor Biosynthesis

- Adenosyl cobinamide + H2O ⇌ Adenosyl-cobyric acid + 1-Aminopropan-2-ol in the cytosol. MNXR85327 (EC 3.5.1.90), no gene assigned.
Subsystem: Vitamins & Cofactor Biosynthesis

- 5-amino-1-(5-phospho-D-ribosyl)imidazole + 2 H+ → 4-Amino-5-hydroxymethyl-2-methylpyrimidine + Glycolaldehyde + Phosphate in the cytosol. 4 amino 5 hydroxymethyl 2 methylpyrimidine synthetase, no gene assigned.
Subsystem: Thiamine metabolism

- 5-amino-1-(5-phospho-D-ribosyl)imidazole + ATP + CO2 + H2O → 5-amino-1-(5-phospho-D-ribosyl)imidazole-4-carboxylate + ADP + 2 H+ + Phosphate in the cytosol. Phosphoribosylaminoimidazole carboxylase  ATP dependent, encoded by NODE_2_length_27296_cov_2_656747_25.
Subsystem: Purine metabolism (De novo)

- 5-amino-1-(5-phospho-D-ribosyl)imidazole + CO2 ⇌ 5-amino-1-(5-phospho-D-ribosyl)imidazole-4-carboxylate + H+ in the cytosol. Phosphoribosylaminoimidazole carboxylase (EC 4.1.1.21), encoded by NODE_2_length_27296_cov_2_656747_24 and NODE_2_length_27296_cov_2_656747_25.
Subsystem: IMP Biosynthesis

- D-Glyceraldehyde + H+ + NADPH ⇌ Glycerol + NADP+ in the cytosol. Alcohol dehydrogenase  glycerol  NADP (EC 1.1.1.2, 1.1.1.21, 1.1.1.372, 1.1.1.72), encoded by NODE_10_length_17291_cov_2_601022_4 or NODE_20_length_14061_cov_2_708524_5 or NODE_44_length_9734_cov_2_390080_6.
Subsystem: Glycerolipid metabolism

- Allantoin [extracellular space] + H+ [extracellular space] → Allantoin [cytosol] + H+ [cytosol]. Allantoin transport in via proton symport, no gene assigned.
- ATP + IDP ⇌ ADP + ITP in the cytosol. Nucleoside diphosphate kinase  ATPIDP (EC 2.7.4.6), encoded by NODE_110_length_4153_cov_2_208783_5.
Subsystem: Purine metabolism

- Chorismate + Ammonium → Anthranilate + H2O + H+ + Pyruvate in the cytosol. Anthranilate synthase 2 (EC 4.1.3.27), encoded by NODE_108_length_4502_cov_2_710960_2 and NODE_31_length_11289_cov_2_430075_7.
Subsystem: Phenylalanine, tyrosine and tryptophan biosynthesis

- Beta-Alanine + Pyruvate ⇌ L-Alanine + Malonate semialdehyde in the cytosol. B alanine pyruvate aminotransferase (EC 2.6.1.18), no gene assigned.
Subsystem: beta-Alanine metabolism

- Adenosine 5'-phosphosulfate + Reduced thioredoxin → AMP + 2 H+ + Sulfite + Oxidized thioredoxin in the cytosol. Adenosine 5'-phosphosulfate reductase; (EC 1.8.4.10), encoded by NODE_45_length_9552_cov_2_720739_1.
- 2 H+ + Adenosine 3',5'-bisphosphate + Sulfate ⇌ H2O + 3'-Phosphoadenylyl sulfate in the cytosol. PAPSSH (EC 3.6.2.2), no gene assigned.
Subsystem: Sulfur metabolism

- L-Arabinose + H+ + NADPH → L Arabinitol + NADP+ in the cytosol. Arabinose reductase (EC 1.1.1.2, 1.1.1.21), encoded by NODE_20_length_14061_cov_2_708524_5.
Subsystem: Pentose and glucuronate interconversions

- L-Arginine [extracellular space] + ATP [cytosol] + H2O [cytosol] → ADP [cytosol] + L-Arginine [cytosol] + H+ [cytosol] + Phosphate [cytosol]. L-arginine transport via ABC system (EC 3.6.3.21), encoded by NODE_180_length_2207_cov_1_933803_2.
Subsystem: ATP-driven transport

- L-Aspartate + NAD+ → 2 H+ + Iminoaspartate + NADH in the cytosol. L-aspartate oxidase (EC 1.4.1.21), encoded by NODE_57_length_7756_cov_2_911186_9.
Subsystem: Nicotinate and nicotinamide metabolism

- Arsenate + Reduced thioredoxin + 2 H+ → Arsenite + H2O + Oxidized thioredoxin in the cytosol. Arsenate reductase (thioredoxin) (EC 1.20.4.1, 1.20.4.4), encoded by NODE_116_length_3902_cov_1_918693_2.
Subsystem: arsenate detoxification II

- Chorismate [extracellular space] + H+ [extracellular space] → Chorismate [cytosol] + H+ [cytosol]. Chorismate transport inout via proton symport, no gene assigned.
Subsystem: Secondary transporters

- CMP + H2O + H+ → Ammonium + UMP in the cytosol. CMP deaminase (EC 3.5.4.12), encoded by NODE_219_length_1693_cov_0_868193_2.
- ATP + Ammonium + UTP → ADP + CTP + 2 H+ + Phosphate in the cytosol. CTP synthase  NH3 (EC 6.3.4.2), encoded by NODE_1_length_29529_cov_2_542136_4.
Subsystem: Nucleotide Metabolism

- H+ + O-Phospho-L-serine + Thiosulfate → Phosphate + S-Sulfo-L-cysteine in the cytosol. O-Phospho-L-Serine-dependent S-Suflocysteine Synthase, no gene assigned.
Subsystem: Cysteine and methionine metabolism

- 2 H+ [cytosol] + Menaquinol 7 [cytosol] + 0.5 O2 [cytosol] → H2O [cytosol] + 2 H+ [extracellular space] + Menaquinone 7 [cytosol]. Menaquinol oxidase  71 protons, no gene assigned.
- H+ + Menaquinone 7 + NADH → Menaquinol 7 + NAD+ in the cytosol. NADH dehydrogenase  Menaquinone 7  no proton, encoded by NODE_86_length_5700_cov_1_634359_4.
Subsystem: Membrane bioenergetics

- DCMP + H2O + H+ → DUMP + Ammonium in the cytosol. DCMP deaminase (EC 3.5.4.12), encoded by NODE_219_length_1693_cov_0_868193_2 or NODE_52_length_7944_cov_2_550909_10.
- H2O + UTP → H+ + Phosphate + UDP in the cytosol. Nucleoside-triphosphatase (UTP) (EC 3.1.3.2, 3.6.1.15, 3.6.1.39, 3.6.1.5), encoded by NODE_6_length_20185_cov_2_728466_12.
Subsystem: Pyrimidine metabolism

- 4 Hydroxy 2 oxoglutarate ⇌ Glyoxylate + Pyruvate in the cytosol. 2-dehydro-3-deoxy-phosphogluconate aldolase (EC 4.1.3.16, 4.1.3.42), no gene assigned.
- Glycolate + O2 → Glyoxylate + Hydrogen peroxide in the cytosol. Glycolate oxidase (EC 1.1.3.15), encoded by NODE_48_length_8520_cov_1_861068_4.
Subsystem: Glyoxylate and dicarboxylate metabolism

- Dihydroneopterin → 2 Amino 4 hydroxy 6 hydroxymethyl 7 8 dihydropteridine + Glycolaldehyde in the cytosol. Dihydroneopterin aldolase, no gene assigned.
- 2 Amino 4 hydroxy 6 hydroxymethyl 7 8 dihydropteridine + 4-Aminobenzoate → Dihydropteroate + H2O in the cytosol. Dihydropteroate synthase, encoded by NODE_107_length_4507_cov_2_134537_3.
Subsystem: Folate biosynthesis

- L-Methionine ⇌ D-Methionine in the cytosol. Methionine racemase, no gene assigned.
Subsystem: Alternate Carbon and Nitrogen source, D Amino acids Metabolism

- Acetoacetyl-CoA + H+ + NADH ⇌ S 3 Hydroxybutyryl CoA + NAD+ in the cytosol. 3 hydroxyacyl CoA dehydrogenase  acetoacetyl CoA (EC 1.1.1.35), encoded by NODE_33_length_11061_cov_2_988620_5.
- S 3 Hydroxybutyryl CoA ⇌ Crotonoyl-CoA + H2O in the cytosol. 3 hydroxyacyl CoA dehydratase  3 hydroxybutanoyl CoA (EC 4.2.1.150, 4.2.1.17, 4.2.1.55), no gene assigned.
Subsystem: Lipids

- FADH2 + Menaquinone 8 → FAD + Menaquinol 8 in the cytosol. Menaquinone:FAD oxidoreductase, encoded by NODE_10_length_17291_cov_2_601022_11.
Subsystem: Energy Metabolism

- ATP + 9 CoA + 8 FAD + 8 H2O + 8 NAD+ + Octadecanoate (n-C18:0) → 9 Acetyl-CoA + AMP + 8 FADH2 + 8 H+ + 8 NADH + Diphosphate in the cytosol. Fatty acid oxidation (octadecanoate), no gene assigned.
Subsystem: Fatty Acid Metabolism

- 2 Citrate + Iron (Fe3+) ⇌ Fe(III)dicitrate in the cytosol. Ferric dicitrate chelation, spontaneous (no gene).
- Iron (Fe3+) + Pyoverdine P putida specific ⇌ Ferrypyoverdine P putida KT2440 specific in the extracellular space. Ferripyoverdine complex formation  P putida KT2440 specific, spontaneous (no gene).
Subsystem: Iron uptake and metabolism

- ATP + FMN C17H19N4O9P + H+ → FAD + Diphosphate in the cytosol. FMN adenylyltransferase, no gene assigned.
- Hydrogen peroxide + Reduced thioredoxin → 2 H2O + Oxidized thioredoxin in the cytosol. Hydrogen peroxide reductase (thioredoxin) (EC 1.11.1.15, 1.11.1.16), encoded by NODE_249_length_1019_cov_0_678344_2 or NODE_79_length_6291_cov_2_206469_3.
Subsystem: Cofactor and Prosthetic Group Metabolism

- Alpha-D-Galactose 1-phosphate + H+ + UTP ⇌ Diphosphate + UDPgalactose in the cytosol. Galactose 1 phosphate uridylyltransferase (EC 2.7.7.10, 2.7.7.64), no gene assigned.
Subsystem: Galactose metabolism

- Glycine + H+ + Lipoylprotein S2X → S Aminomethyldihydrolipoylprotein CH6NS2X + CO2 in the cytosol. Glycine-cleavage complex (EC 1.4.4.2), encoded by (NODE_10_length_17291_cov_2_601022_20 and NODE_193_length_2062_cov_0_762217_3) or (NODE_193_length_2062_cov_0_762217_2 and NODE_193_length_2062_cov_0_762217_3) or (NODE_10_length_17291_cov_2_601022_20 and NODE_193_length_2062_cov_0_762217_2 and NODE_193_length_2062_cov_0_762217_3).
Subsystem: Glycine, serine and threonine metabolism

- S Aminomethyldihydrolipoylprotein CH6NS2X + 5,6,7,8-Tetrahydrofolate → Dihydrolipolprotein H2S2X + 5,10-Methylenetetrahydrofolate + Ammonium in the cytosol. Glycine cleavage complex (EC 2.1.2.10), encoded by NODE_193_length_2062_cov_0_762217_1.
Subsystem: One carbon pool by folate

- Adenosyl cobinamide + GTP ⇌ Adenosyl cobinamide phosphate + GDP + H+ in the cytosol. GDOCBIK, no gene assigned.
Subsystem: Vitamin B12 and protoheme metabolism

- ATP + D-Fructose → ADP + D-Fructose 6-phosphate + H+ in the cytosol. Hexokinase (D-fructose:ATP), no gene assigned.
Subsystem: Carbohydrate Metabolism

- Acetoacetyl-CoA + Acetyl-CoA + H2O → CoA + H+ + Hydroxymethylglutaryl CoA in the cytosol. Hydroxymethylglutaryl CoA synthase (EC 2.3.3.10), encoded by NODE_119_length_3813_cov_2_668897_1.
Subsystem: Cholesterol metabolism

- Mercaptopyruvate + Sulfite → Pyruvate + Thiosulfate in the cytosol. 3-Mercaptopyruvate:Cyanide Sulfurtransferase, no gene assigned.
Subsystem: Sulfite metabolism

- Isocitrate + NAD+ ⇌ 2-Oxoglutarate + CO2 + NADH in the cytosol. Isocitrate dehydrogenase (NAD) (EC 1.1.1.286, 1.1.1.41), encoded by NODE_22_length_13889_cov_2_318636_8.
Subsystem: Citrate cycle (TCA cycle)

- Acetyl-CoA + 23 H+ + 8 Malonyl CoA + 16 NADPH → 8 CO2 + 9 CoA + 7 H2O + 16 NADP+ + Octadecanoate (n-C18:0) in the cytosol. B-ketoacyl synthetase (octadecanoate) (EC 2.3.1.41), encoded by NODE_2_length_27296_cov_2_656747_23.
Subsystem: Fatty acid synthesis

- Maltose + Phosphate → H2O + Maltose 6'-phosphate in the cytosol. MNXR86162, no gene assigned.
- H2O + Maltose 6'-phosphate ⇌ D-Glucose 6-phosphate + D-Glucose in the cytosol. Maltose 6  phosphate glucosidase (EC 3.2.1.122), no gene assigned.
Subsystem: Starch and sucrose metabolism

- ATP + Deamino-NAD+ + L-Glutamine + H2O → AMP + L-Glutamate + H+ + NAD+ + Diphosphate in the cytosol. Nicotinate-mononucleotide adenylyltransferase (EC 6.3.5.1), encoded by NODE_22_length_13889_cov_2_318636_17.
- Phosphate + N Ribosylnicotinamide ⇌ H+ + Nicotinamide + Alpha-D-Ribose 1-phosphate in the cytosol. Purine nucleoside phosphorylase (EC 2.4.2.1), no gene assigned.
Subsystem: NAD Metabolism

- Nitrite [cytosol] ⇌ Nitrite [extracellular space]. Nitrite transport, extracellular, no gene assigned.
Subsystem: Channel-type facilitator

- H+ + Ammonia ⇌ Ammonium in the cytosol. Ammomnium proton dissociation, spontaneous (no gene).
Subsystem: Other

- ATP + H2O → ADP + H+ + Phosphate in the cytosol. Nucleoside-triphosphatase (ATP) (EC 3.6.1.15, 3.6.1.3, 3.6.1.5, 3.6.1.8, 3.6.3.1, 3.6.3.10, 3.6.3.11, 3.6.3.12, 3.6.3.14, 3.6.3.15, 3.6.3.16, 3.6.3.17, 3.6.3.18, 3.6.3.19, 3.6.3.2, 3.6.3.20, 3.6.3.21, 3.6.3.22, 3.6.3.23, 3.6.3.24, 3.6.3.25, 3.6.3.26, 3.6.3.27, 3.6.3.28, 3.6.3.29, 3.6.3.3, 3.6.3.30, 3.6.3.31, 3.6.3.32, 3.6.3.33, 3.6.3.34, 3.6.3.35, 3.6.3.36, 3.6.3.37, 3.6.3.38, 3.6.3.39, 3.6.3.4, 3.6.3.40, 3.6.3.41, 3.6.3.42, 3.6.3.43, 3.6.3.44, 3.6.3.46, 3.6.3.47, 3.6.3.48, 3.6.3.49, 3.6.3.5, 3.6.3.50, 3.6.3.51, 3.6.3.52, 3.6.3.53, 3.6.3.54, 3.6.3.6, 3.6.3.7, 3.6.3.8, 3.6.3.9, 3.6.4.1, 3.6.4.10, 3.6.4.11, 3.6.4.12, 3.6.4.13, 3.6.4.2, 3.6.4.3, 3.6.4.4, 3.6.4.5, 3.6.4.6, 3.6.4.7, 3.6.4.8, 3.6.4.9), encoded by NODE_6_length_20185_cov_2_728466_12 or NODE_79_length_6291_cov_2_206469_1.
- ATP + H2O → ADP + H+ + Phosphate in the cytosol. ATP maintenance requirement (EC 3.6.1.15, 3.6.1.3, 3.6.1.5), no gene assigned.
Subsystem: Biomass and maintenance functions

- 2-Oxoglutarate + CoA + Oxidized ferredoxin → H+ + CO2 + Reduced ferredoxin + Succinyl-CoA in the cytosol. 2-oxoglutarate synthase (rev) (EC 1.2.7.3), encoded by NODE_39_length_10443_cov_3_057689_2.
Subsystem: TCA cycle

- ATP + N2-Formyl-N1-(5-phospho-D-ribosyl)glycinamide + L-Glutamine + H2O → ADP + 2-(Formamido)-N1-(5-phospho-D-ribosyl)acetamidine + L-Glutamate + 2 H+ + Phosphate in the cytosol. Phosphoribosylformylglycinamidine synthase (EC 6.3.5.3), encoded by NODE_2_length_27296_cov_2_656747_18 and NODE_2_length_27296_cov_2_656747_19.
- ATP + 2-(Formamido)-N1-(5-phospho-D-ribosyl)acetamidine → ADP + 5-amino-1-(5-phospho-D-ribosyl)imidazole + H+ + Phosphate in the cytosol. Phosphoribosylaminoimidazole synthetase (EC 6.3.3.1), encoded by NODE_31_length_11289_cov_2_430075_5.
Subsystem: Nucleotides and nucleic acids

- Alpha-D-Ribose 5-phosphate + Uracil → H2O + Pseudouridine 5 phosphate in the cytosol. Pseudouridylate synthase, no gene assigned.
Subsystem: Translation

- ATP + H+ + Sulfate → Adenosine 5'-phosphosulfate + Diphosphate in the cytosol. Sulfate adenylyltransferase (EC 2.7.7.4), encoded by NODE_45_length_9552_cov_2_720739_3.
Subsystem: Nucleotides

- 6 Reduced ferredoxin + 8 H+ + Sulfite → 6 Oxidized ferredoxin + 3 H2O + Hydrogen sulfide in the cytosol. MNXR84814, no gene assigned.
Subsystem: Redox Metabolism

- Pyruvate + L-Serine → L-Alanine + Hydroxypyruvate in the cytosol. Serine-pyruvate aminotransferase (EC 2.6.1.51), encoded by NODE_4_length_21604_cov_2_427370_27.
Subsystem: Alanine, aspartate and glutamate metabolism

- H+ + NADPH + Succinyl-CoA ⇌ CoA + NADP+ + Succinic semialdehyde in the cytosol. Succinyl-coA reductase (NADPH) (EC 1.2.1.76), no gene assigned.
Subsystem: Oxidoreduction of electron transfer metabolites

- Succinate [extracellular space] ⇌ Succinate [cytosol]. Succinate transport via diffusion, no gene assigned.
- Thiamin [extracellular space] ⇌ Thiamin [cytosol]. Thiamine transprot (passive - red blood cell), no gene assigned.
Subsystem: Transport of unknown mechanism

- 2 Iron (Fe3+) + NADH → 2 Fe2+ + H+ + NAD+ in the cytosol. Transferrin: NAD+ oxidoreductase, no gene assigned.
Subsystem: Porphyrin and chlorophyll metabolism

- 2-Oxoglutarate + L-Tryptophan ⇌ L-Glutamate + Indolepyruvate in the cytosol. Tryptophan transaminase (EC 2.6.1.27), encoded by NODE_140_length_3194_cov_2_680462_2.
Subsystem: Tryptophan metabolism

- H2O [cytosol] + Phosphoenolpyruvate [cytosol] + UDP-N-acetyl-3-O-(1-carboxyvinyl)-D-glucosamine [extracellular space] → 3 H+ [cytosol] + Phosphate [cytosol] + Pyruvate [cytosol] + UDP-N-acetyl-3-O-(1-carboxyvinyl)-D-glucosamine [cytosol]. UACCpts, no gene assigned.
Subsystem: PEP-dependent transporter

- H2O + UDP-N-acetyl-D-glucosamine ⇌ N-Acetyl-D-mannosamine + H+ + UDP in the cytosol. UDP-N-acetyl-D-glucosamine 2-epimerase (Hydrolysis) (EC 3.2.1.183, 5.1.3.14, 5.1.3.7), encoded by NODE_19_length_14572_cov_2_363229_1.
Subsystem: Aminosugar metabolism

- H+ + NADH + UDP-N-acetyl-3-O-(1-carboxyvinyl)-D-glucosamine → NAD+ + UDP-N-acetylmuramate in the cytosol. UAGHD, no gene assigned.
Subsystem: Amino sugar and nucleotide sugar metabolism

- H2O + 2 H+ + Urea → CO2 + 2 Ammonium in the cytosol. Urease (EC 3.5.1.5), encoded by NODE_17_length_15270_cov_2_322583_9 or (NODE_17_length_15270_cov_2_322583_10 and NODE_17_length_15270_cov_2_322583_9) or (NODE_17_length_15270_cov_2_322583_11 and NODE_17_length_15270_cov_2_322583_9).
Subsystem: UREA CYCLE

- H+ + Oxalate → CO2 + Formate in the cytosol. Oxalate decarboxylase (EC 4.1.1.2), no gene assigned.
Subsystem: Photorespiration/Glyoxylate Degredation

- Phosphoenolpyruvate + UDP-N-acetyl-D-glucosamine → Phosphate + UDP-N-acetyl-3-O-(1-carboxyvinyl)-D-glucosamine in the cytosol. UDP-N-acetylglucosamine 1-carboxyvinyltransferase, no gene assigned.
Subsystem: Cell Wall/Membrane/Envelope Metabolism